mergedModel (LewisLabUCSD/celegans_reconciliation): Oxidative phosphorylation
Organism: Caenorhabditis elegans
8 reactions and 98 genes.

- Nicotinamide adenine dinucleotide - reduced [mitochondrion] + 5 H+ [mitochondrion] + Ubiquinone [mitochondrion] -> 4 H+ [cytosol] + Nicotinamide adenine dinucleotide [mitochondrion] + Ubiquinol [mitochondrion]. NADH:ubiquinone oxidoreductase, encoded by (WBGene00010959 and ND2 [WBGene00010961] and ND3 [WBGene00010966] and ND4 [WBGene00010963] and ND5 [WBGene00010967] and ND6 [WBGene00010957] and WBGene00010958) and (nduv-2 [WBGene00009992] and (gas-1 [WBGene00001520] or nduf-2.2 [WBGene00006463]) and nuo-2 [WBGene00020417] and nuo-1 [WBGene00003831] and nuo-5 [WBGene00021562] and nduf-7 [WBGene00012376] and ndus-8 [WBGene00020636] and lpd-5 [WBGene00003061] and nduf-5 [WBGene00021839] and nduf-6 [WBGene00009051]) and (ndua-1 [WBGene00009294] and ndua-2 [WBGene00013406] and ndua-5 [WBGene00007880] and nuo-3 [WBGene00013308] and ndua-7 [WBGene00009740] and ndua-8 [WBGene00021849] and nduf-9 [WBGene00021800] and nuo-4 [WBGene00019401] and (ndab-2 [WBGene00018151] or ndab-1 [WBGene00013237]) and ndua-13 [WBGene00016393]) and (ndub-2 [WBGene00009712] and ndub-3 [WBGene00007684] and nuo-6 [WBGene00012166] and ndub-5 [WBGene00016118] and ndub-6 [WBGene00014086] and ndub-7 [WBGene00008414] and ndub-8 [WBGene00013094] and C16A3.5 [WBGene00015810] and ndub-10 [WBGene00010326] and nduc-2 [WBGene00022169] and ndub-11 [WBGene00018361]). GENE_LIST: F37C12.3; gas-1; Y56A3A.19; nduf-2.2; ZK809.3; F45H10.3; C25H3.9; ndfl-4; Y53G8AL.2; D2030.4; F44G4.2; nuo-4; nuo-5; nuo-6; nuo-1; nuo-2; C18E9.4; nduf-5; nduo-1; nduo-5; lpd-5; Y54F10AM.5; F53F4.10; nduf-6; nduf-7; F59C6.5; F31D4.9; nduo-2; nduo-6; Y51H1A.3; nduo-4; nduo-3; F42G8.10; T20H4.5; C16A3.5; nuo-3; C33A12.1; Y63D3A.7; C34B2.8; Y71H2AM.4
Equation: q[m] + nadh[m] + (5.0) h[m] = qh2[m] + nad[m] + (4.0) h[c]
- 4 H+ [cytosol] + ADP [mitochondrion] + Phosphate [mitochondrion] -> H2O [mitochondrion] + 3 H+ [mitochondrion] + ATP [mitochondrion]. ATP phosphohydrolase, encoded by ((atp-1 [WBGene00010419] or T26E3.7 [WBGene00012040]) and atp-2 [WBGene00000229] and Y69A2AR.18 [WBGene00022089] and F58F12.1 [WBGene00019061] and (hpo-18 [WBGene00017982] or R05D3.6 [WBGene00019880] or ZC262.5 [WBGene00022582]) and atp-3 [WBGene00000230] and WBGene00010960 and (asb-2 [WBGene00000207] or asb-1 [WBGene00000206]) and Y82E9BR.3 [WBGene00022336] and atp-5 [WBGene00007385] and R04F11.2 [WBGene00011015] and R53.4 [WBGene00011273] and (asg-2 [WBGene00000210] or asg-1 [WBGene00000209])) and (vha-13 [WBGene00013025] and (vha-12 [WBGene00006921] or spe-5 [WBGene00004959]) and vha-11 [WBGene00006920] and vha-14 [WBGene00010130] and vha-8 [WBGene00006917] and vha-9 [WBGene00006918] and vha-10 [WBGene00006919] and (vha-18 [WBGene00018698] or vha-15 [WBGene00020507]) and (vha-7 [WBGene00006916] or vha-5 [WBGene00006914] or vha-6 [WBGene00006915] or unc-32 [WBGene00006768]) and (vha-2 [WBGene00006911] or vha-1 [WBGene00006910] or vha-4 [WBGene00006913] or vha-3 [WBGene00006912]) and vha-17 [WBGene00009882] and vha-19 [WBGene00021952]). GENE_LIST: vha-5; vha-4; vha-7; vha-6; vha-1; vha-3; vha-2; asg-1; asg-2; spe-5; R05D3.6; unc-32; T26E3.7; hpo-18; ZC262.5; H28O16.1; asb-1; asb-2; vha-15; vha-12; vha-18; vha-8; Y82E9BR.3; R04F11.2; F58F12.1; atp-3; atp-2; atp-6; atp-5; R53.4; Y69A2AR.18; vha-9; vha-14; vha-17; vha-11; vha-10; vha-13; vha-19
Equation: adp[m] + (4.0) h[c] + pi[m] = atp[m] + (3.0) h[m] + h2o[m]
- 3 H+ [cytosol] + ADP [mitochondrion] + Phosphate [mitochondrion] -> H2O [mitochondrion] + 2 H+ [mitochondrion] + ATP [mitochondrion]. ATP phosphohydrolase, encoded by ((atp-1 [WBGene00010419] or T26E3.7 [WBGene00012040]) and atp-2 [WBGene00000229] and Y69A2AR.18 [WBGene00022089] and F58F12.1 [WBGene00019061] and (hpo-18 [WBGene00017982] or R05D3.6 [WBGene00019880] or ZC262.5 [WBGene00022582]) and atp-3 [WBGene00000230] and WBGene00010960 and (asb-2 [WBGene00000207] or asb-1 [WBGene00000206]) and Y82E9BR.3 [WBGene00022336] and atp-5 [WBGene00007385] and R04F11.2 [WBGene00011015] and R53.4 [WBGene00011273] and (asg-2 [WBGene00000210] or asg-1 [WBGene00000209])) and (vha-13 [WBGene00013025] and (vha-12 [WBGene00006921] or spe-5 [WBGene00004959]) and vha-11 [WBGene00006920] and vha-14 [WBGene00010130] and vha-8 [WBGene00006917] and vha-9 [WBGene00006918] and vha-10 [WBGene00006919] and (vha-18 [WBGene00018698] or vha-15 [WBGene00020507]) and (vha-7 [WBGene00006916] or vha-5 [WBGene00006914] or vha-6 [WBGene00006915] or unc-32 [WBGene00006768]) and (vha-2 [WBGene00006911] or vha-1 [WBGene00006910] or vha-4 [WBGene00006913] or vha-3 [WBGene00006912]) and vha-17 [WBGene00009882] and vha-19 [WBGene00021952]). GENE_LIST: vha-5; vha-4; vha-7; vha-6; vha-1; vha-3; vha-2; asg-1; asg-2; spe-5; R05D3.6; unc-32; T26E3.7; hpo-18; ZC262.5; H28O16.1; asb-1; asb-2; vha-15; vha-12; vha-18; vha-8; Y82E9BR.3; R04F11.2; F58F12.1; atp-3; atp-2; atp-6; atp-5; R53.4; Y69A2AR.18; vha-9; vha-14; vha-17; vha-11; vha-10; vha-13; vha-19
Equation: adp[m] + (3.0) h[c] + pi[m] = atp[m] + (2.0) h[m] + h2o[m] Closed in the default model.
- H+ [cytosol] + Nicotinamide adenine dinucleotide - reduced [mitochondrion] + Ubiquinone [mitochondrion] -> Nicotinamide adenine dinucleotide [mitochondrion] + Ubiquinol [mitochondrion]. NADH:ubiquinone oxidoreductase, encoded by (WBGene00010959 and ND2 [WBGene00010961] and ND3 [WBGene00010966] and ND4 [WBGene00010963] and ND5 [WBGene00010967] and ND6 [WBGene00010957] and WBGene00010958) and (nduv-2 [WBGene00009992] and (gas-1 [WBGene00001520] or nduf-2.2 [WBGene00006463]) and nuo-2 [WBGene00020417] and nuo-1 [WBGene00003831] and nuo-5 [WBGene00021562] and nduf-7 [WBGene00012376] and ndus-8 [WBGene00020636] and lpd-5 [WBGene00003061] and nduf-5 [WBGene00021839] and nduf-6 [WBGene00009051]) and (ndua-1 [WBGene00009294] and ndua-2 [WBGene00013406] and ndua-5 [WBGene00007880] and nuo-3 [WBGene00013308] and ndua-7 [WBGene00009740] and ndua-8 [WBGene00021849] and nduf-9 [WBGene00021800] and nuo-4 [WBGene00019401] and (ndab-2 [WBGene00018151] or ndab-1 [WBGene00013237]) and ndua-13 [WBGene00016393]) and (ndub-2 [WBGene00009712] and ndub-3 [WBGene00007684] and nuo-6 [WBGene00012166] and ndub-5 [WBGene00016118] and ndub-6 [WBGene00014086] and ndub-7 [WBGene00008414] and ndub-8 [WBGene00013094] and C16A3.5 [WBGene00015810] and ndub-10 [WBGene00010326] and nduc-2 [WBGene00022169] and ndub-11 [WBGene00018361]). GENE_LIST: F37C12.3; gas-1; Y56A3A.19; nduf-2.2; ZK809.3; F45H10.3; C25H3.9; ndfl-4; Y53G8AL.2; D2030.4; F44G4.2; nuo-4; nuo-5; nuo-6; nuo-1; nuo-2; C18E9.4; nduf-5; nduo-1; nduo-5; lpd-5; Y54F10AM.5; F53F4.10; nduf-6; nduf-7; F59C6.5; F31D4.9; nduo-2; nduo-6; Y51H1A.3; nduo-4; nduo-3; F42G8.10; T20H4.5; C16A3.5; nuo-3; C33A12.1; Y63D3A.7; C34B2.8; Y71H2AM.4
Equation: q[m] + nadh[m] + h[c] = qh2[m] + nad[m]
- Nicotinamide adenine dinucleotide - reduced + H+ + Ubiquinone -> Nicotinamide adenine dinucleotide + Ubiquinol in the mitochondrion. NADH:ubiquinone oxidoreductase, encoded by (WBGene00010959 and ND2 [WBGene00010961] and ND3 [WBGene00010966] and ND4 [WBGene00010963] and ND5 [WBGene00010967] and ND6 [WBGene00010957] and WBGene00010958) and (nduv-2 [WBGene00009992] and (gas-1 [WBGene00001520] or nduf-2.2 [WBGene00006463]) and nuo-2 [WBGene00020417] and nuo-1 [WBGene00003831] and nuo-5 [WBGene00021562] and nduf-7 [WBGene00012376] and ndus-8 [WBGene00020636] and lpd-5 [WBGene00003061] and nduf-5 [WBGene00021839] and nduf-6 [WBGene00009051]) and (ndua-1 [WBGene00009294] and ndua-2 [WBGene00013406] and ndua-5 [WBGene00007880] and nuo-3 [WBGene00013308] and ndua-7 [WBGene00009740] and ndua-8 [WBGene00021849] and nduf-9 [WBGene00021800] and nuo-4 [WBGene00019401] and (ndab-2 [WBGene00018151] or ndab-1 [WBGene00013237]) and ndua-13 [WBGene00016393]) and (ndub-2 [WBGene00009712] and ndub-3 [WBGene00007684] and nuo-6 [WBGene00012166] and ndub-5 [WBGene00016118] and ndub-6 [WBGene00014086] and ndub-7 [WBGene00008414] and ndub-8 [WBGene00013094] and C16A3.5 [WBGene00015810] and ndub-10 [WBGene00010326] and nduc-2 [WBGene00022169] and ndub-11 [WBGene00018361]). GENE_LIST: F37C12.3; gas-1; Y56A3A.19; nduf-2.2; ZK809.3; F45H10.3; C25H3.9; ndfl-4; Y53G8AL.2; D2030.4; F44G4.2; nuo-4; nuo-5; nuo-6; nuo-1; nuo-2; C18E9.4; nduf-5; nduo-1; nduo-5; lpd-5; Y54F10AM.5; F53F4.10; nduf-6; nduf-7; F59C6.5; F31D4.9; nduo-2; nduo-6; Y51H1A.3; nduo-4; nduo-3; F42G8.10; T20H4.5; C16A3.5; nuo-3; C33A12.1; Y63D3A.7; C34B2.8; Y71H2AM.4
Equation: [m] : q + nadh + h = qh2 + nad
- Nicotinamide adenine dinucleotide - reduced [mitochondrion] + 5 H+ [mitochondrion] + Rhodoquinone-9 [mitochondrion] -> 4 H+ [cytosol] + Nicotinamide adenine dinucleotide [mitochondrion] + Rhodoquinonol-9 [mitochondrion]. NADH:rhodoquinone oxidoreductase, encoded by (WBGene00010959 and ND2 [WBGene00010961] and ND3 [WBGene00010966] and ND4 [WBGene00010963] and ND5 [WBGene00010967] and ND6 [WBGene00010957] and WBGene00010958) and (nduv-2 [WBGene00009992] and (gas-1 [WBGene00001520] or nduf-2.2 [WBGene00006463]) and nuo-2 [WBGene00020417] and nuo-1 [WBGene00003831] and nuo-5 [WBGene00021562] and nduf-7 [WBGene00012376] and ndus-8 [WBGene00020636] and lpd-5 [WBGene00003061] and nduf-5 [WBGene00021839] and nduf-6 [WBGene00009051]) and (ndua-1 [WBGene00009294] and ndua-2 [WBGene00013406] and ndua-5 [WBGene00007880] and nuo-3 [WBGene00013308] and ndua-7 [WBGene00009740] and ndua-8 [WBGene00021849] and nduf-9 [WBGene00021800] and nuo-4 [WBGene00019401] and (ndab-2 [WBGene00018151] or ndab-1 [WBGene00013237]) and ndua-13 [WBGene00016393]) and (ndub-2 [WBGene00009712] and ndub-3 [WBGene00007684] and nuo-6 [WBGene00012166] and ndub-5 [WBGene00016118] and ndub-6 [WBGene00014086] and ndub-7 [WBGene00008414] and ndub-8 [WBGene00013094] and C16A3.5 [WBGene00015810] and ndub-10 [WBGene00010326] and nduc-2 [WBGene00022169] and ndub-11 [WBGene00018361]). GENE_LIST: F37C12.3; gas-1; Y56A3A.19; nduf-2.2; ZK809.3; F45H10.3; C25H3.9; ndfl-4; Y53G8AL.2; D2030.4; F44G4.2; nuo-4; nuo-5; nuo-6; nuo-1; nuo-2; C18E9.4; nduf-5; nduo-1; nduo-5; lpd-5; Y54F10AM.5; F53F4.10; nduf-6; nduf-7; F59C6.5; F31D4.9; nduo-2; nduo-6; Y51H1A.3; nduo-4; nduo-3; F42G8.10; T20H4.5; C16A3.5; nuo-3; C33A12.1; Y63D3A.7; C34B2.8; Y71H2AM.4
Equation: rq9[m] + nadh[m] + (5.0) h[m] = rq9h2[m] + nad[m] + (4.0) h[c]
- 2 H+ [mitochondrion] + Ubiquinol [mitochondrion] + 2 Ferricytochrome c [mitochondrion] <-> 4 H+ [cytosol] + Ubiquinone [mitochondrion] + 2 Ferrocytochrome C [mitochondrion]. Ubiquinol:ferricytochrome-c oxidoreductase, encoded by isp-1 [WBGene00002162] and CYTB [WBGene00000829] and cyc-1 [WBGene00000869] and (ucr-2.3 [WBGene00020757] or ucr-2.1 [WBGene00012158] or ucr-2.2 [WBGene00011679]) and T27E9.2 [WBGene00012094] and T02H6.11 [WBGene00020181] and (F45H10.2 [WBGene00009739] or R07E4.3 [WBGene00019937]) and ucr-11 [WBGene00019007]. GENE_LIST: R07E4.3; ucr-2.2; F45H10.2; ucr-2.3; ucr-2.1; T02H6.11; ctb-1; cyc-1; isp-1; T27E9.2; F57B10.14
Equation: (2.0) ficytC[m] + (2.0) h[m] + qh2[m] = (2.0) focytC[m] + (4.0) h[c] + q[m]
- 8 H+ [mitochondrion] + 4 Ferrocytochrome C [mitochondrion] + O2 [mitochondrion] -> 4 H+ [cytosol] + 2 H2O [mitochondrion] + 4 Ferricytochrome c [mitochondrion]. Ferrocytochrome-c:oxygen oxidoreductase, encoded by (WBGene00010964 and WBGene00010965 and WBGene00010962) and cox-5B [WBGene00000371] and cox-5A [WBGene00012553] and cox-6A [WBGene00006519] and cox-6B [WBGene00022170] and cox-6C [WBGene00017926] and cox-7C [WBGene00009161]. GENE_LIST: Y71H2AM.5; ctc-2; ctc-3; ctc-1; F29C4.2; cco-2; cco-1; F26E4.6; tag-174
Equation: (4.0) focytC[m] + (8.0) h[m] + o2[m] = (4.0) ficytC[m] + (4.0) h[c] + (2.0) h2o[m]

Genes: WBGene00010959, ND2, ND3, ND4, ND5, ND6, WBGene00010958, nduv-2, gas-1, nduf-2.2, nuo-2, nuo-1, nuo-5, nduf-7, ndus-8, lpd-5, nduf-5, nduf-6, ndua-1, ndua-2, ndua-5, nuo-3, ndua-7, ndua-8, nduf-9, nuo-4, ndab-2, ndab-1, ndua-13, ndub-2, ndub-3, nuo-6, ndub-5, ndub-6, ndub-7, ndub-8, C16A3.5, ndub-10, nduc-2, ndub-11, isp-1, CYTB, cyc-1, ucr-2.3, ucr-2.1, ucr-2.2, T27E9.2, T02H6.11, F45H10.2, R07E4.3, ucr-11, WBGene00010964, WBGene00010965, WBGene00010962, cox-5B, cox-5A, cox-6A, cox-6B, cox-6C, cox-7C, atp-1, T26E3.7, atp-2, Y69A2AR.18, F58F12.1, hpo-18, R05D3.6, ZC262.5, atp-3, WBGene00010960, asb-2, asb-1, Y82E9BR.3, atp-5, R04F11.2, R53.4, asg-2, asg-1, vha-13, vha-12, spe-5, vha-11, vha-14, vha-8, vha-9, vha-10, vha-18, vha-15, vha-7, vha-5, vha-6, unc-32, vha-2, vha-1, vha-4, vha-3, vha-17, vha-19